One subsystem of AGORA2 Bacillus pseudomycoides Rock3 17, a genome-scale metabolic model of Bacillus pseudomycoides Rock3 17, version 2.01: 11 reactions and 15 genes.

reaction | equation | compartment | EC | gene rule | PMID
acyl-carrier protein synthase | apoprotein + CoA => acyl carrier protein + H+ + adenosine 3,5-bismonophosphate(4-) | cytosol | 2.7.8.7 | Bacillus_pseudomycoides_Rock3_17__.RAST.CDS.229 | -
3-methyl-2-oxobutanoate hydroxymethyltransferase | 3-methyl-2-oxobutanoate + H2O + 5,10-Methylenetetrahydrofolate => 2-Dehydropantoate + 5,6,7,8-Tetrahydrofolate | cytosol | 2.1.2.11 | 526999.3.2544.peg | -
2-dehydropantoate 2-reductase | 2-Dehydropantoate + H+ + NADPH => NADP+ + (R)-Pantoate | cytosol | 1.1.1.169 | 526999.3.2859.peg or 526999.3.4694.peg | -
pantothenate synthase | beta-alanine + ATP + (R)-Pantoate => AMP + H+ + (R)-Pantothenate + Diphosphate | cytosol | 6.3.2.1 | 526999.3.2543.peg | -
Pantothenate Kinase | ATP + (R)-Pantothenate => D-4-Phosphopantothenate + ADP + H+ | cytosol | 2.7.1.33 | 526999.3.2090_9.peg or 526999.3.3739_8.peg | -
Phosphopantothenate-Cysteine Ligase | D-4-Phosphopantothenate + ATP + L-cysteine => N-((R)-4-Phosphopantothenoyl)-L-cysteine + AMP + H+ + Diphosphate | cytosol | 6.3.2.-, 6.3.2.5 | Bacillus_pseudomycoides_Rock3_17__.RAST.CDS.3333 or Bacillus_pseudomycoides_Rock3_17__.RAST.CDS.2450 | -
Phosphopantothenoylcysteine Decarboxylase | N-((R)-4-Phosphopantothenoyl)-L-cysteine + H+ => CO2 + Pantetheine 4-phosphate | cytosol | 4.1.1.36 | 526999.3.4637.peg | -
Phosphopantetheine Adenylyltransferase (Ec 2.7.7.3) | ATP + H+ + Pantetheine 4-phosphate => Dephospho-CoA + Diphosphate | cytosol | - | 526999.3.4703_15.peg or 526999.3.5300_16.peg or 526999.3.783_16.peg | -
Dephospho Coenzyme A Kinase | ATP + Dephospho-CoA => ADP + CoA + H+ | cytosol | 2.7.1.24 | 526999.3.5445_12.peg | -
ATP:Pantothenate 4-Phosphotransferase | ATP + pantetheine <=> ADP + H+ + Pantetheine 4-phosphate | cytosol | 2.7.1.33 | 526999.3.2090_9.peg or 526999.3.3739_8.peg | -
(R)-4-Phosphopantothenate:L-Cysteine Ligase Ec:6.3.2.5 | D-4-Phosphopantothenate + CTP + L-cysteine => N-((R)-4-Phosphopantothenoyl)-L-cysteine + CMP + H+ + Diphosphate | cytosol | 6.3.2.5 | 526999.3.3719.peg or 526999.3.4637.peg | -

Subsystem: CoA synthesis